Exchange and demand reactions in Klebsiella pneumoniae UHKPC81
Subsystem of AGORA2 Klebsiella pneumoniae UHKPC81, a genome-scale metabolic model of Klebsiella pneumoniae UHKPC81, version 2.01. It holds 2 reactions.

Boundary reactions, cytoplasm, leaves the system: N-Methyl-2-oxoglutaramate.

Boundary reactions, extracellular, both ways: mucolactone.